210.8698 (emmamglass/PATHGENN): Phenylalanine metabolism
Organism: Helicobacter pylori
6 reactions and 7 genes.
The model file names no subsystems; reactions are grouped by the subsystem or pathway that their identifiers have in BiGG, VMH, KEGG or MetaCyc, so a group may be only a fragment of its pathway.
Gene identifiers with a prefix, such as heq:HPF32_0304, appear to be sequence matches in KEGG and can belong to other species.

reaction | equation | compartment | EC | gene rule | PMID
rxn32389_c: 2-phenylacetamide amidohydrolase | 2-Phenylacetamide + H2O + H+ <=> PACT + NH3 | cytosol | 3.5.1.4 | heq:HPF32_0304 | -
rxn30045_c: Phenylacetate-Coa Ligase | ATP + CoA + PACT => Phenylacetyl-CoA + PPi + AMP + 2 H+ | cytosol | 6.2.1.30 | dalk:DSCA_28400 or dwd:DSCW_47150 | -
rxn38254_c: Phenylalanine Transaminase | L-Glutamate + Phenylpyruvate <=> 2-Oxoglutarate + L-Phenylalanine | cytosol | 2.6.1.1, 2.6.1.5, 2.6.1.57 | hpyb:HPOKI102_03655 or mdv:C5Q96_00430 | -
rxn04604_c: 2-hydroxy-6-ketononotrienedioate hydrolase | 2-Hydroxy-6-ketononatrienedioate + H2O => H+ + Fumarate + Oxopent-4-enoate | cytosol | 3.7.1.-, 3.7.1.14 | crx:CRECT_1183 | -
rxn01893_c: 2-oxopent-4-enoate hydratase | Oxopent-4-enoate + H2O <=> 4-Hydroxy-2-oxovalerate | cytosol | 4.2.1.80 | ebw:BWG_0239 | -
rxn01895_c: 2-Hydroxy-6-Oxonona-2,4-Diene-1,9-Dioate Succinylhydrolase | 2-Hydroxy-6-oxonona-2,4-diene-1,9-dioate + H2O => Succinate + H+ + Oxopent-4-enoate | cytosol | 3.7.1.-, 3.7.1.14 | crx:CRECT_1183 | -

Genes: heq:HPF32_0304, hpyb:HPOKI102_03655, mdv:C5Q96_00430, ebw:BWG_0239, crx:CRECT_1183, dalk:DSCA_28400, dwd:DSCW_47150